A KEGG organism pathway
Organism: Yersinia entomophaga (Prokaryotes > Bacteria > Enterobacteria > Yersinia)
The steps and any description are KEGG's general ones. This genome's genes are matched to them by orthology.

Reaction sequence 1
1. D-Fructose 6-phosphate => D-Glucosamine 6-phosphate. L-Glutamine + D-Fructose 6-phosphate <=> L-Glutamate + D-Glucosamine 6-phosphate (R00768, EC 2.6.1.16). Catalysed by glutamine---fructose-6-phosphate transaminase (isomerizing): PL78_12545.
2. D-Glucosamine 6-phosphate => alpha-D-Glucosamine 1-phosphate. alpha-D-Glucosamine 1-phosphate <=> D-Glucosamine 6-phosphate (R02060, EC 5.4.2.10). Catalysed by phosphoglucosamine mutase: glmM (PL78_13070).
3. alpha-D-Glucosamine 1-phosphate => N-Acetyl-alpha-D-glucosamine 1-phosphate. Acetyl-CoA + alpha-D-Glucosamine 1-phosphate <=> CoA + N-Acetyl-alpha-D-glucosamine 1-phosphate (R05332, EC 2.3.1.157). Catalysed by bifunctional UDP-N-acetylglucosamine pyrophosphorylase / glucosamine-1-phosphate N-acetyltransferase: glmU (PL78_12550).
4. N-Acetyl-alpha-D-glucosamine 1-phosphate => UDP-N-acetyl-alpha-D-glucosamine. UTP + N-Acetyl-alpha-D-glucosamine 1-phosphate <=> Diphosphate + UDP-N-acetyl-alpha-D-glucosamine (R00416, EC 2.7.7.23). Catalysed by bifunctional UDP-N-acetylglucosamine pyrophosphorylase / glucosamine-1-phosphate N-acetyltransferase: glmU.
5. UDP-N-acetyl-alpha-D-glucosamine => UDP-N-acetyl-3-(1-carboxyvinyl)-D-glucosamine. Phosphoenolpyruvate + UDP-N-acetyl-alpha-D-glucosamine <=> UDP-N-acetyl-3-(1-carboxyvinyl)-D-glucosamine + Orthophosphate (R00660, EC 2.5.1.7). Catalysed by UDP-N-acetylglucosamine 1-carboxyvinyltransferase: PL78_10465.
6. UDP-N-acetyl-3-(1-carboxyvinyl)-D-glucosamine => UDP-N-acetylmuramate. UDP-N-acetylmuramate + NAD+ <=> UDP-N-acetyl-3-(1-carboxyvinyl)-D-glucosamine + NADH + H+ (R03191, EC 1.3.1.98). Catalysed by UDP-N-acetylmuramate dehydrogenase: murB (PL78_06960). Alternatively: UDP-N-acetylmuramate + NADP+ <=> UDP-N-acetyl-3-(1-carboxyvinyl)-D-glucosamine + NADPH + H+ (R03192, EC 1.3.1.98). Catalysed by UDP-N-acetylmuramate dehydrogenase: murB.

Reaction sequence 2
1. D-Glucose 1-phosphate => CDP-glucose. CTP + D-Glucose 1-phosphate <=> Diphosphate + CDP-glucose (R00956, EC 2.7.7.33). Catalysed by glucose-1-phosphate cytidylyltransferase: PL78_00685.
2. CDP-glucose => CDP-4-dehydro-6-deoxy-D-glucose. CDP-glucose <=> CDP-4-dehydro-6-deoxy-D-glucose + H2O (R02426, EC 4.2.1.45). Catalysed by CDP-glucose 4,6-dehydratase: PL78_00690.
3. CDP-4-dehydro-6-deoxy-D-glucose => CDP-4-dehydro-3,6-dideoxy-D-glucose. CDP-4-dehydro-3,6-dideoxy-D-glucose + NAD+ + H2O <=> CDP-4-dehydro-6-deoxy-D-glucose + NADH + H+ (R03391, EC 1.17.1.1). Catalysed by CDP-4-dehydro-6-deoxyglucose reductase, E3: PL78_00680; CDP-4-dehydro-6-deoxyglucose reductase, E1: PL78_00695. Alternatively: CDP-4-dehydro-3,6-dideoxy-D-glucose + NADP+ + H2O <=> CDP-4-dehydro-6-deoxy-D-glucose + NADPH + H+ (R03392, EC 1.17.1.1). Catalysed by CDP-4-dehydro-6-deoxyglucose reductase, E3: PL78_00680; CDP-4-dehydro-6-deoxyglucose reductase, E1: PL78_00695.
4. CDP-4-dehydro-3,6-dideoxy-D-glucose => CDP-3,6-dideoxy-D-glucose. CDP-3,6-dideoxy-D-glucose + NADP+ <=> CDP-4-dehydro-3,6-dideoxy-D-glucose + NADPH + H+ (R04265, EC 1.1.1.342). Catalysed by CDP-paratose synthetase: PL78_00700.
5. CDP-3,6-dideoxy-D-glucose <=> CDP-3,6-dideoxy-D-mannose (R04266, EC 5.1.3.10). Catalysed by CDP-paratose 2-epimerase: PL78_00705.

Reaction sequence 3
1. Sedoheptulose 7-phosphate <=> D-glycero-beta-D-manno-Heptose 7-phosphate (R05645, EC 5.3.1.28). Catalysed by D-sedoheptulose 7-phosphate isomerase: gmhA (PL78_06670).
2. D-glycero-beta-D-manno-Heptose 7-phosphate => D-glycero-beta-D-manno-Heptose 1,7-bisphosphate. ATP + D-glycero-beta-D-manno-Heptose 7-phosphate <=> ADP + D-glycero-beta-D-manno-Heptose 1,7-bisphosphate (R05646, EC 2.7.1.167). Catalysed by D-beta-D-heptose 7-phosphate kinase / D-beta-D-heptose 1-phosphate adenosyltransferase: PL78_09920.
3. D-glycero-beta-D-manno-Heptose 1,7-bisphosphate => D-glycero-beta-D-manno-Heptose 1-phosphate. D-glycero-beta-D-manno-Heptose 1,7-bisphosphate + H2O <=> D-glycero-beta-D-manno-Heptose 1-phosphate + Orthophosphate (R05647, EC 3.1.3.82). Catalysed by D-glycero-D-manno-heptose 1,7-bisphosphate phosphatase: PL78_08480.
4. D-glycero-beta-D-manno-Heptose 1-phosphate => ADP-D-glycero-beta-D-manno-heptose. ATP + D-glycero-beta-D-manno-Heptose 1-phosphate <=> Diphosphate + ADP-D-glycero-beta-D-manno-heptose (R05644, EC 2.7.7.70). Catalysed by D-beta-D-heptose 7-phosphate kinase / D-beta-D-heptose 1-phosphate adenosyltransferase: PL78_09920.
5. ADP-D-glycero-beta-D-manno-heptose <=> ADP-L-glycero-beta-D-manno-heptose (R05176, EC 5.1.3.20). Catalysed by ADP-L-glycero-D-manno-heptose 6-epimerase: rfaD (PL78_07970).

Reaction sequence 4
1. D-Ribulose 5-phosphate => D-Arabinose 5-phosphate. D-Arabinose 5-phosphate <=> D-Ribulose 5-phosphate (R01530, EC 5.3.1.13). Catalysed by arabinose-5-phosphate isomerase: PL78_10505.
2. D-Arabinose 5-phosphate => 3-Deoxy-D-manno-octulosonate 8-phosphate. 3-Deoxy-D-manno-octulosonate 8-phosphate + Orthophosphate <=> Phosphoenolpyruvate + D-Arabinose 5-phosphate + H2O (R03254, EC 2.5.1.55). Catalysed by 2-dehydro-3-deoxyphosphooctonate aldolase (KDO 8-P synthase): PL78_04275.
3. 3-Deoxy-D-manno-octulosonate 8-phosphate => 3-Deoxy-D-manno-octulosonate. 3-Deoxy-D-manno-octulosonate 8-phosphate + H2O <=> 3-Deoxy-D-manno-octulosonate + Orthophosphate (R03350, EC 3.1.3.45). Catalysed by 3-deoxy-D-manno-octulosonate 8-phosphate phosphatase (KDO 8-P phosphatase): PL78_10510.
4. 3-Deoxy-D-manno-octulosonate => CMP-3-deoxy-D-manno-octulosonate. CTP + 3-Deoxy-D-manno-octulosonate <=> Diphosphate + CMP-3-deoxy-D-manno-octulosonate (R03351, EC 2.7.7.38). Catalysed by 3-deoxy-manno-octulosonate cytidylyltransferase (CMP-KDO synthetase): PL78_02670.

Reaction sequence 5
1. UDP-glucose => UDP-glucuronate. UDP-glucose + H2O + 2 NAD+ <=> UDP-glucuronate + 2 NADH + 2 H+ (R00286, EC 1.1.1.22). Catalysed by UDPglucose 6-dehydrogenase: PL78_04795.
2. UDP-glucuronate => UDP-L-Ara4O. UDP-glucuronate + NAD+ <=> UDP-L-Ara4O + CO2 + NADH + H+ (R07658, EC 1.1.1.305). Catalysed by UDP-4-amino-4-deoxy-L-arabinose formyltransferase / UDP-glucuronic acid dehydrogenase (UDP-4-keto-hexauronic acid decarboxylating): PL78_06100.
3. UDP-L-Ara4O => UDP-L-Ara4N. UDP-L-Ara4O + L-Glutamate <=> UDP-L-Ara4N + 2-Oxoglutarate (R07659, EC 2.6.1.87). Catalysed by UDP-4-amino-4-deoxy-L-arabinose-oxoglutarate aminotransferase: PL78_06110.
4. UDP-L-Ara4N => UDP-L-Ara4FN. 10-Formyltetrahydrofolate + UDP-L-Ara4N <=> Tetrahydrofolate + UDP-L-Ara4FN (R07660, EC 2.1.2.13). Catalysed by UDP-4-amino-4-deoxy-L-arabinose formyltransferase / UDP-glucuronic acid dehydrogenase (UDP-4-keto-hexauronic acid decarboxylating): PL78_06100.
5. UDP-L-Ara4FN => Undecaprenyl phosphate alpha-L-Ara4FN. UDP-L-Ara4FN + di-trans,poly-cis-Undecaprenyl phosphate <=> Undecaprenyl phosphate alpha-L-Ara4FN + UDP (R07661, EC 2.4.2.53). Catalysed by undecaprenyl-phosphate 4-deoxy-4-formamido-L-arabinose transferase: PL78_06105.
6. Undecaprenyl phosphate alpha-L-Ara4FN => Undecaprenyl phosphate alpha-L-Ara4N. Undecaprenyl phosphate alpha-L-Ara4FN + H2O <=> Undecaprenyl phosphate alpha-L-Ara4N + Formate (R07662, EC 3.5.1.-). Catalysed by undecaprenyl phosphate-alpha-L-ara4FN deformylase: PL78_06095.

Reaction sequence 6
1. D-Glucose 1-phosphate => dTDP-glucose. dTTP + D-Glucose 1-phosphate <=> Diphosphate + dTDP-glucose (R02328, EC 2.7.7.24). Catalysed by glucose-1-phosphate thymidylyltransferase: PL78_07515.
2. dTDP-glucose => dTDP-4-oxo-6-deoxy-D-glucose. dTDP-glucose <=> dTDP-4-oxo-6-deoxy-D-glucose + H2O (R06513, EC 4.2.1.46). Catalysed by dTDP-glucose 4,6-dehydratase: PL78_07520.
3. dTDP-4-oxo-6-deoxy-D-glucose => dTDP-4-amino-4,6-dideoxy-D-galactose. dTDP-4-amino-4,6-dideoxy-D-galactose + 2-Oxoglutarate <=> dTDP-4-oxo-6-deoxy-D-glucose + L-Glutamate (R04438, EC 2.6.1.59). Catalysed by dTDP-4-amino-4,6-dideoxygalactose transaminase: PL78_07505.
4. dTDP-4-amino-4,6-dideoxy-D-galactose => dTDP-4-acetamido-4,6-dideoxy-alpha-D-galactose. Acetyl-CoA + dTDP-4-amino-4,6-dideoxy-D-galactose <=> CoA + dTDP-4-acetamido-4,6-dideoxy-alpha-D-galactose (R10142, EC 2.3.1.210). Catalysed by dTDP-4-amino-4,6-dideoxy-D-galactose acyltransferase: PL78_07510.

Reaction sequence 7
1. alpha-D-Glucose => alpha-D-Glucose 6-phosphate. ATP + alpha-D-Glucose <=> ADP + alpha-D-Glucose 6-phosphate (R01786, EC 2.7.1.2). Catalysed by glucokinase: glk (PL78_16140).
2. alpha-D-Glucose 6-phosphate => D-Glucose 1-phosphate. D-Glucose 1-phosphate <=> alpha-D-Glucose 6-phosphate (R00959, EC 5.4.2.2). Catalysed by phosphoglucomutase: PL78_01330.
3. D-Glucose 1-phosphate => UDP-glucose. UTP + D-Glucose 1-phosphate <=> Diphosphate + UDP-glucose (R00289, EC 2.7.7.9). Catalysed by UTP--glucose-1-phosphate uridylyltransferase: PL78_02215, PL78_02220; UTP---glucose-1-phosphate uridylyltransferase: PL78_03655.

Reaction sequence 8
1. D-Fructose 6-phosphate <=> D-Mannose 6-phosphate. D-Mannose 6-phosphate <=> D-Fructose 6-phosphate (R00772, EC 5.3.1.8). Catalysed by mannose-6-phosphate isomerase: PL78_05200.
2. D-Mannose 6-phosphate <=> D-Mannose 1-phosphate (R01818, EC 5.4.2.8). Catalysed by phosphomannomutase: PL78_00755.
3. D-Mannose 1-phosphate => GDP-mannose. GTP + D-Mannose 1-phosphate <=> Diphosphate + GDP-mannose (R00885, EC 2.7.7.13). Catalysed by mannose-1-phosphate guanylyltransferase: PL78_03655; mannose-1-phosphate guanylyltransferase: cpsB (PL78_00745).

Reaction sequence 9
1. alpha-D-Galactose => alpha-D-Galactose 1-phosphate. ATP + alpha-D-Galactose <=> ADP + alpha-D-Galactose 1-phosphate (R01092, EC 2.7.1.6). Catalysed by galactokinase: PL78_01600.
2. alpha-D-Galactose 1-phosphate => UDP-alpha-D-galactose. UDP-glucose + alpha-D-Galactose 1-phosphate <=> D-Glucose 1-phosphate + UDP-alpha-D-galactose (R00955, EC 2.7.7.12). Catalysed by UDPglucose--hexose-1-phosphate uridylyltransferase: PL78_01605.

Reaction sequence 10
1. GDP-mannose => GDP-4-dehydro-6-deoxy-D-mannose. GDP-mannose <=> GDP-4-dehydro-6-deoxy-D-mannose + H2O (R00888, EC 4.2.1.47). Catalysed by GDPmannose 4,6-dehydratase: PL78_00730.
2. GDP-4-dehydro-6-deoxy-D-mannose => GDP-L-fucose. GDP-L-fucose + NADP+ <=> GDP-4-dehydro-6-deoxy-D-mannose + NADPH + H+ (R05692, EC 1.1.1.271). Catalysed by GDP-L-fucose synthase: PL78_00735.

Reaction sequence 11
1. UDP-N-acetyl-alpha-D-glucosamine <=> UDP-N-acetyl-D-mannosamine (R00420, EC 5.1.3.14). Catalysed by UDP-N-acetylglucosamine 2-epimerase (non-hydrolysing): PL78_07530.
2. UDP-N-acetyl-D-mannosamine => UDP-N-acetyl-D-mannosaminouronate. UDP-N-acetyl-D-mannosamine + 2 NAD+ + H2O <=> UDP-N-acetyl-D-mannosaminouronate + 2 NADH + 2 H+ (R03317, EC 1.1.1.336). Catalysed by UDP-N-acetyl-D-mannosaminuronic acid dehydrogenase: wecC (PL78_07525).

Reaction sequence 12 (genes listed for only part of it)
1. Sedoheptulose 7-phosphate <=> D-glycero-alpha-D-manno-Heptose 7-phosphate (R09769, EC 5.3.1.28). Catalysed by D-sedoheptulose 7-phosphate isomerase: gmhA.
2. D-glycero-alpha-D-manno-Heptose 7-phosphate => D-glycero-alpha-D-manno-Heptose 1,7-bisphosphate. Reaction R09770. No gene is listed for this step.
3. D-glycero-alpha-D-manno-Heptose 1,7-bisphosphate => D-glycero-alpha-D-manno-Heptose 1-phosphate. D-glycero-alpha-D-manno-Heptose 1,7-bisphosphate + H2O <=> D-glycero-alpha-D-manno-Heptose 1-phosphate + Orthophosphate (R09771, EC 3.1.3.83). Catalysed by D-glycero-D-manno-heptose 1,7-bisphosphate phosphatase: PL78_08480.
4. D-glycero-alpha-D-manno-Heptose 1-phosphate => GDP-D-glycero-alpha-D-manno-heptose. Reaction R09772. No gene is listed for this step.

Further reactions
1,6-Anhydro-N-acetyl-beta-muramate => N-Acetylmuramic acid 6-phosphate. ATP + 1,6-Anhydro-N-acetyl-beta-muramate + H2O <=> ADP + N-Acetylmuramic acid 6-phosphate (R12755, EC 2.7.1.170). Catalysed by anhydro-N-acetylmuramic acid kinase: anmK (PL78_05810).
N-Acetyl-D-glucosamine => N-Acetyl-D-glucosamine 6-phosphate. ATP + N-Acetyl-D-glucosamine <=> ADP + N-Acetyl-D-glucosamine 6-phosphate (R01201, EC 2.7.1.59). Catalysed by N-acetylglucosamine kinase: PL78_03230.
UDP-glucose <=> UDP-alpha-D-galactose (R00291, EC 5.1.3.2). Catalysed by UDP-glucose 4-epimerase: PL78_01610.
D-Glucose 1-phosphate => ADP-glucose. ATP + D-Glucose 1-phosphate <=> Diphosphate + ADP-glucose (R00948, EC 2.7.7.27). Catalysed by glucose-1-phosphate adenylyltransferase: glgC (PL78_11795).
alpha-D-Glucose 6-phosphate <=> D-Fructose 6-phosphate (R13199, EC 5.3.1.9). Catalysed by glucose-6-phosphate isomerase: pgi (PL78_11035).
D-Fructose => D-Fructose 6-phosphate. ATP + D-Fructose <=> ADP + D-Fructose 6-phosphate (R00760, EC 2.7.1.4). Catalysed by fructokinase: PL78_06505, PL78_13480.

Name of this pathway: Biosynthesis of nucleotide sugars - Yersinia entomophaga
KEGG pathway yeg01250
Class: Pathway map

Modules complete in this genome
CMP-KDO biosynthesis, ribulose-5P => CMP-KDO (M00063)
ADP-LDmanHep biosynthesis, sedoheptulose-7P => ADP-LDmanHep (M00064)
UDP-Glc biosynthesis, Glc => UDP-Glc (M00549)
Und-P-alpha-L-Ara4N biosynthesis, UDP-Glc => UDP-L-Ara4FN => Und-P-alpha-L-Ara4N (M00761)
UDP-Gal biosynthesis, Gal => UDP-Gal (M00554)
UDP-GlcNAc biosynthesis, prokaryotes, Fru-6P => UDP-GlcNAc (M00909)
UDP-MurNAc biosynthesis, Fru-6P => UDP-MurNAc (M00995)
GDP-L-Fuc biosynthesis, GDP-Man => GDP-L-Fuc (M01016)
CDP-Tyv biosynthesis, Glc-1P => CDP-Par => CDP-Tyv (M01029)
UDP-ManNAcA biosynthesis, UDP-GlcNAc => UDP-ManNAcA (M01014)
dTDP-D-Fuc4NAc biosynthesis, Glc-1P => dTDP-D-Fuc4NAc (M01025)
GDP-Man biosynthesis, Fru-6P => GDP-Man (M01000)
